Carbon metabolism - Flagellatimonas centrodinii
KEGG pathway fce01200
Organism: Flagellatimonas centrodinii (Prokaryotes > Bacteria > other Gammaproteobacteria > Flagellatimonas)
Projected from a reference pathway through KEGG orthologs, so not all of it need apply to this organism.
Class: Pathway map

## Citrate cycle (TCA cycle, Krebs cycle) (module M00009, complete in this genome)
Step 1: Acetyl-CoA + Oxaloacetate <=> Citrate. Citrate + CoA <=> Acetyl-CoA + H2O + Oxaloacetate (R00351, EC 2.3.3.1, 2.3.3.5). Catalysed by citrate synthase: JN531_006115; 2-methylcitrate synthase: prpC (JN531_006980).
Step 2: Citrate => Isocitrate. Citrate <=> cis-Aconitate + H2O (R01325, EC 4.2.1.3). Catalysed by aconitate hydratase: acnA (JN531_014185). Then: Isocitrate <=> cis-Aconitate + H2O (R01900, EC 4.2.1.3). Catalysed by aconitate hydratase: acnA. Alternatively: Citrate <=> Isocitrate (R01324, EC 4.2.1.3). Catalysed by aconitate hydratase: acnA.
Step 3: Isocitrate <=> 2-Oxoglutarate. Isocitrate + NAD+ <=> 2-Oxoglutarate + CO2 + NADH + H+ (R00709, EC 1.1.1.41). Catalysed by isocitrate dehydrogenase (NAD+): JN531_004365.
Step 4: 2-Oxoglutarate + Enzyme N6-(lipoyl)lysine => [Dihydrolipoyllysine-residue succinyltransferase] S-succinyldihydrolipoyllysine. 2-Oxoglutarate + Thiamin diphosphate <=> 3-Carboxy-1-hydroxypropyl-ThPP + CO2 (R00621, EC 1.2.4.2). Catalysed by 2-oxoglutarate dehydrogenase E1 component: JN531_015470. Then: 3-Carboxy-1-hydroxypropyl-ThPP + Enzyme N6-(lipoyl)lysine <=> [Dihydrolipoyllysine-residue succinyltransferase] S-succinyldihydrolipoyllysine + Thiamin diphosphate (R03316, EC 1.2.4.2). Catalysed by 2-oxoglutarate dehydrogenase E1 component: JN531_015470. Alternatively: 2-Oxoglutarate + Enzyme N6-(lipoyl)lysine <=> [Dihydrolipoyllysine-residue succinyltransferase] S-succinyldihydrolipoyllysine + CO2 (R01700, EC 1.2.4.2). Catalysed by 2-oxoglutarate dehydrogenase E1 component: JN531_015470.
Step 5: [Dihydrolipoyllysine-residue succinyltransferase] S-succinyldihydrolipoyllysine => Succinyl-CoA + Enzyme N6-(dihydrolipoyl)lysine. Succinyl-CoA + Enzyme N6-(dihydrolipoyl)lysine <=> CoA + [Dihydrolipoyllysine-residue succinyltransferase] S-succinyldihydrolipoyllysine (R02570, EC 2.3.1.61). Catalysed by 2-oxoglutarate dehydrogenase E2 component (dihydrolipoamide succinyltransferase): odhB (JN531_015465).
Step 6: Enzyme N6-(dihydrolipoyl)lysine => Enzyme N6-(lipoyl)lysine. Enzyme N6-(dihydrolipoyl)lysine + NAD+ <=> Enzyme N6-(lipoyl)lysine + NADH + H+ (R07618, EC 1.8.1.4). Catalysed by dihydrolipoyl dehydrogenase: lpdA (JN531_015460).
Step 7: Succinyl-CoA <=> Succinate. ATP + Succinate + CoA <=> ADP + Orthophosphate + Succinyl-CoA (R00405, EC 6.2.1.5). Catalysed by succinyl-CoA synthetase alpha subunit: sucD (JN531_009360); succinyl-CoA synthetase beta subunit: sucC (JN531_009355).
Step 8: Succinate <=> Fumarate. Quinone + Succinate <=> Hydroquinone + Fumarate (R02164, EC 1.3.5.1). Catalysed by succinate dehydrogenase flavoprotein subunit: sdhA (JN531_015980); succinate dehydrogenase iron-sulfur subunit: JN531_015975; succinate dehydrogenase cytochrome b subunit: sdhC (JN531_015990); succinate dehydrogenase membrane anchor subunit: sdhD (JN531_015985).
Step 9: Fumarate <=> (S)-Malate. (S)-Malate <=> Fumarate + H2O (R01082, EC 4.2.1.2). Catalysed by fumarate hydratase, class I: JN531_014355; fumarate hydratase, class II: JN531_014350.
Step 10: (S)-Malate <=> Oxaloacetate. (S)-Malate + NAD+ <=> Oxaloacetate + NADH + H+ (R00342, EC 1.1.1.37). Catalysed by malate dehydrogenase: JN531_006380.

## Glycolysis, core module involving three-carbon compounds (module M00002, complete in this genome)
Step 1: Glycerone phosphate <=> D-Glyceraldehyde 3-phosphate. D-Glyceraldehyde 3-phosphate <=> Glycerone phosphate (R01015, EC 5.3.1.1). Catalysed by triosephosphate isomerase (TIM): tpiA (JN531_012025).
Step 2: D-Glyceraldehyde 3-phosphate <=> 3-Phospho-D-glyceroyl phosphate. D-Glyceraldehyde 3-phosphate + Orthophosphate + NAD+ <=> 3-Phospho-D-glyceroyl phosphate + NADH + H+ (R01061, EC 1.2.1.12). Catalysed by glyceraldehyde 3-phosphate dehydrogenase (phosphorylating): gap (JN531_002265).
Step 3: 3-Phospho-D-glyceroyl phosphate <=> 3-Phospho-D-glycerate. ATP + 3-Phospho-D-glycerate <=> ADP + 3-Phospho-D-glyceroyl phosphate (R01512, EC 2.7.2.3). Catalysed by phosphoglycerate kinase: JN531_002260.
Step 4: 3-Phospho-D-glycerate <=> 2-Phospho-D-glycerate. 2-Phospho-D-glycerate <=> 3-Phospho-D-glycerate (R01518, EC 5.4.2.11). Catalysed by 2,3-bisphosphoglycerate-dependent phosphoglycerate mutase: gpmA (JN531_002540).
Step 5: 2-Phospho-D-glycerate <=> Phosphoenolpyruvate. 2-Phospho-D-glycerate <=> Phosphoenolpyruvate + H2O (R00658, EC 4.2.1.11). Catalysed by enolase 1/2/3: eno (JN531_013630).
Step 6: Phosphoenolpyruvate => Pyruvate. ATP + Pyruvate <=> ADP + Phosphoenolpyruvate (R00200, EC 2.7.1.40). Catalysed by pyruvate kinase: pyk (JN531_007430).

## Methylcitrate cycle (module M00982, complete in this genome)
Step 1: Oxaloacetate + Propanoyl-CoA <=> 2-Methylcitrate. 2-Methylcitrate + CoA <=> Propanoyl-CoA + Oxaloacetate + H2O (R00931, EC 2.3.3.5). Catalysed by 2-methylcitrate synthase: prpC.
Step 2: 2-Methylcitrate => 2-Methyl-trans-aconitate. 2-Methylcitrate <=> 2-Methyl-trans-aconitate + H2O (R11263, EC 4.2.1.117). Catalysed by 2-methylcitrate dehydratase (2-methyl-trans-aconitate forming): acnD (JN531_005035).
Step 3: 2-Methyl-trans-aconitate <=> (Z)-But-2-ene-1,2,3-tricarboxylate (R11264, EC 5.3.3.-). Catalysed by 2-methylaconitate isomerase: prpF (JN531_005040).
Step 4: (Z)-But-2-ene-1,2,3-tricarboxylate <=> (2S,3R)-3-Hydroxybutane-1,2,3-tricarboxylate. (2S,3R)-3-Hydroxybutane-1,2,3-tricarboxylate <=> (Z)-But-2-ene-1,2,3-tricarboxylate + H2O (R04425, EC 4.2.1.99). Catalysed by aconitate hydratase A / 2-methylisocitrate dehydratase: acnA.
Step 5: (2S,3R)-3-Hydroxybutane-1,2,3-tricarboxylate <=> Succinate. (2S,3R)-3-Hydroxybutane-1,2,3-tricarboxylate <=> Pyruvate + Succinate (R00409, EC 4.1.3.30). Catalysed by isocitrate/methylisocitrate lyase: aceA (JN531_014375); methylisocitrate lyase: prpB (JN531_006975).
Step 6: Succinate <=> Fumarate. Reaction R02164 (sdhA, JN531_015975, sdhC, sdhD), as in step 8 of module M00009.
Step 7: Fumarate <=> (S)-Malate. Reaction R01082 (JN531_014355, JN531_014350), as in step 9 of module M00009.
Step 8: (S)-Malate <=> Oxaloacetate. Reaction R00342 (JN531_006380), as in step 10 of module M00009.

## Glyoxylate cycle (module M00012, complete in this genome)
Step 1: Acetyl-CoA + Oxaloacetate <=> Citrate. Reaction R00351 (JN531_006115, prpC), as in step 1 of module M00009.
Step 2: Citrate => cis-Aconitate. Reaction R01325 (acnA), as in step 2 of module M00009.
Step 3: cis-Aconitate => Isocitrate. Reaction R01900 (acnA), as in step 2 of module M00009.
Step 4: Isocitrate => Glyoxylate. Isocitrate <=> Succinate + Glyoxylate (R00479, EC 4.1.3.1). Catalysed by isocitrate/methylisocitrate lyase: aceA.
Step 5: Acetyl-CoA + Glyoxylate <=> (S)-Malate. (S)-Malate + CoA <=> Acetyl-CoA + H2O + Glyoxylate (R00472, EC 2.3.3.9). Catalysed by malate synthase: aceB (JN531_014370).
Step 6: (S)-Malate <=> Oxaloacetate. Reaction R00342 (JN531_006380), as in step 10 of module M00009.

## Glycine cleavage system (module M00621, complete in this genome)
Step 1: Glycine + Lipoylprotein <=> [Protein]-S8-aminomethyldihydrolipoyllysine + CO2 (R03425, EC 1.4.4.2). Catalysed by glycine cleavage system P protein (glycine dehydrogenase) subunit 1: gcvPA (JN531_010080); glycine cleavage system P protein (glycine dehydrogenase) subunit 2: gcvPB (JN531_010090).
Step 2: [Protein]-S8-aminomethyldihydrolipoyllysine + Tetrahydrofolate <=> Dihydrolipoylprotein + 5,10-Methylenetetrahydrofolate + Ammonia (R04125, EC 2.1.2.10). Catalysed by glycine cleavage system T protein (aminomethyltransferase): gcvT (JN531_010070).
Step 3: Dihydrolipoylprotein => Lipoylprotein. Dihydrolipoylprotein + NAD+ <=> Lipoylprotein + NADH + H+ (R03815, EC 1.8.1.4). Catalysed by dihydrolipoyl dehydrogenase: lpdA.
Step 4: From the substrate of step 2: Glycine + Tetrahydrofolate => Ammonia + 5,10-Methylenetetrahydrofolate. Glycine + Tetrahydrofolate + NAD+ <=> 5,10-Methylenetetrahydrofolate + Ammonia + CO2 + NADH + H+ (R01221, EC 1.4.1.27). Catalysed by glycine cleavage system P protein (glycine dehydrogenase) subunit 1: gcvPA; glycine cleavage system P protein (glycine dehydrogenase) subunit 2: gcvPB; dihydrolipoyl dehydrogenase: lpdA; glycine cleavage system T protein (aminomethyltransferase): gcvT; glycine cleavage system H protein: gcvH (JN531_010075).

## Reductive pentose phosphate cycle (Calvin cycle) (module M00165, partly present)
Step 1: CO2 + D-Ribulose 1,5-bisphosphate => 3-Phospho-D-glycerate. Reaction R00024. No gene is listed for this step.
Step 2: 3-Phospho-D-glycerate <=> 3-Phospho-D-glyceroyl phosphate. Reaction R01512 (JN531_002260), as in step 3 of module M00002.
Step 3: 3-Phospho-D-glyceroyl phosphate <=> D-Glyceraldehyde 3-phosphate. Reaction R01061 (gap), as in step 2 of module M00002.
Step 4: D-Glyceraldehyde 3-phosphate <=> Glycerone phosphate. Reaction R01015 (tpiA), as in step 1 of module M00002.
Step 5: D-Glyceraldehyde 3-phosphate + Glycerone phosphate <=> D-Fructose 1,6-bisphosphate. D-Fructose 1,6-bisphosphate <=> Glycerone phosphate + D-Glyceraldehyde 3-phosphate (R01068, EC 4.1.2.13). Catalysed by fructose-bisphosphate aldolase, class I: JN531_013490.
Step 6: D-Fructose 1,6-bisphosphate => D-Fructose 6-phosphate. D-Fructose 1,6-bisphosphate + H2O <=> D-Fructose 6-phosphate + Orthophosphate (R00762, EC 3.1.3.11). Catalysed by fructose-1,6-bisphosphatase I: JN531_005255.
Step 7: D-Fructose 6-phosphate + D-Glyceraldehyde 3-phosphate <=> D-Erythrose 4-phosphate + D-Xylulose 5-phosphate (R01067, EC 2.2.1.1). Catalysed by transketolase: tkt (JN531_002270).
Step 8: D-Erythrose 4-phosphate + Glycerone phosphate => Sedoheptulose 1,7-bisphosphate. Sedoheptulose 1,7-bisphosphate <=> Glycerone phosphate + D-Erythrose 4-phosphate (R01829, EC 4.1.2.13). Catalysed by fructose-bisphosphate aldolase, class I: JN531_013490.
Step 9: From the product of step 7: D-Erythrose 4-phosphate + D-Fructose 6-phosphate <=> Sedoheptulose 7-phosphate + D-Glyceraldehyde 3-phosphate. Reaction R08575. No gene is listed for this step.
Step 10: From the product of step 8: Sedoheptulose 1,7-bisphosphate => Sedoheptulose 7-phosphate. Reaction R01845. No gene is listed for this step.
Step 11: Sedoheptulose 7-phosphate + D-Glyceraldehyde 3-phosphate <=> D-Ribose 5-phosphate + D-Xylulose 5-phosphate (R01641, EC 2.2.1.1). Catalysed by transketolase: tkt.
Step 12: D-Ribose 5-phosphate <=> D-Ribulose 5-phosphate (R01056, EC 5.3.1.6). Catalysed by ribose 5-phosphate isomerase A: rpiA (JN531_009845).
Step 13: From the product of step 11: D-Xylulose 5-phosphate <=> D-Ribulose 5-phosphate. D-Ribulose 5-phosphate <=> D-Xylulose 5-phosphate (R01529, EC 5.1.3.1). Catalysed by ribulose-phosphate 3-epimerase: rpe (JN531_004485).
Step 14: D-Ribulose 5-phosphate => D-Ribulose 1,5-bisphosphate. ATP + D-Ribulose 5-phosphate <=> ADP + D-Ribulose 1,5-bisphosphate (R01523, EC 2.7.1.19). Catalysed by phosphoribulokinase: JN531_005170.

## Serine biosynthesis, glycerate-3P => serine (module M00020, partly present)
Step 1: 3-Phospho-D-glycerate => 3-Phosphonooxypyruvate. 3-Phospho-D-glycerate + NAD+ <=> 3-Phosphonooxypyruvate + NADH + H+ (R01513, EC 1.1.1.95). Catalysed by D-3-phosphoglycerate dehydrogenase / 2-oxoglutarate reductase: JN531_015280.
Step 2: 3-Phosphonooxypyruvate => O-Phospho-L-serine. O-Phospho-L-serine + 2-Oxoglutarate <=> 3-Phosphonooxypyruvate + L-Glutamate (R04173, EC 2.6.1.52). Catalysed by phosphoserine aminotransferase: serC (JN531_015285).
Step 3: O-Phospho-L-serine => L-Serine. Reaction R00582. No gene is listed for this step.

## Further reactions
  Acetyl-CoA => Malonyl-CoA. ATP + Acetyl-CoA + HCO3- <=> ADP + Orthophosphate + Malonyl-CoA (R00742, EC 6.4.1.2). Catalysed by acetyl-CoA carboxylase, biotin carboxylase subunit: accC (JN531_010950); acetyl-CoA carboxylase carboxyl transferase subunit alpha: JN531_013605; acetyl-CoA carboxylase carboxyl transferase subunit beta: accD (JN531_014860); acetyl-CoA carboxylase biotin carboxyl carrier protein: accB (JN531_010955); acetyl-CoA/propionyl-CoA/long-chain acyl-CoA carboxylase, biotin carboxylase, biotin carboxyl carrier protein: JN531_004200.
  3-Hydroxypropionyl-CoA => Propenoyl-CoA. 3-Hydroxypropionyl-CoA <=> Propenoyl-CoA + H2O (R03045, EC 4.2.1.17). Catalysed by 3-hydroxyacyl-CoA dehydrogenase / enoyl-CoA hydratase / 3-hydroxybutyryl-CoA epimerase: JN531_010865; 3-hydroxyacyl-CoA dehydrogenase / enoyl-CoA hydratase / 3-hydroxybutyryl-CoA epimerase / enoyl-CoA isomerase: fadB (JN531_013340).
  Propanoyl-CoA => (S)-Methylmalonyl-CoA. ATP + Propanoyl-CoA + HCO3- <=> ADP + Orthophosphate + (S)-Methylmalonyl-CoA (R01859, EC 6.4.1.3). Catalysed by acetyl-CoA/propionyl-CoA/long-chain acyl-CoA carboxylase, biotin carboxylase, biotin carboxyl carrier protein: JN531_004200.
  Crotonoyl-CoA <=> (S)-3-Hydroxybutanoyl-CoA. (S)-3-Hydroxybutanoyl-CoA <=> Crotonoyl-CoA + H2O (R03026, EC 4.2.1.17). Catalysed by 3-hydroxyacyl-CoA dehydrogenase / enoyl-CoA hydratase / 3-hydroxybutyryl-CoA epimerase: JN531_010865; 3-hydroxyacyl-CoA dehydrogenase / enoyl-CoA hydratase / 3-hydroxybutyryl-CoA epimerase / enoyl-CoA isomerase: fadB.
  (S)-3-Hydroxybutanoyl-CoA <=> Acetoacetyl-CoA. (S)-3-Hydroxybutanoyl-CoA + NAD+ <=> Acetoacetyl-CoA + NADH + H+ (R01975, EC 1.1.1.35). Catalysed by 3-hydroxyacyl-CoA dehydrogenase / enoyl-CoA hydratase / 3-hydroxybutyryl-CoA epimerase: JN531_010865; 3-hydroxyacyl-CoA dehydrogenase / enoyl-CoA hydratase / 3-hydroxybutyryl-CoA epimerase / enoyl-CoA isomerase: fadB.
  Acetoacetyl-CoA <=> Acetyl-CoA. 2 Acetyl-CoA <=> CoA + Acetoacetyl-CoA (R00238, EC 2.3.1.9). Catalysed by acetyl-CoA C-acetyltransferase: JN531_000820, JN531_005380, JN531_005410, JN531_006675, JN531_009895, JN531_010870, JN531_013200.
  Pyruvate => Phosphoenolpyruvate. ATP + Pyruvate + H2O <=> AMP + Phosphoenolpyruvate + Orthophosphate (R00199, EC 2.7.9.2). Catalysed by pyruvate, water dikinase: ppsA (JN531_011920).
  Pyruvate => Oxaloacetate. ATP + Pyruvate + HCO3- <=> ADP + Orthophosphate + Oxaloacetate (R00344, EC 6.4.1.1). Catalysed by pyruvate carboxylase: JN531_006690.
  alpha-D-Glucose 6-phosphate <=> D-Fructose 6-phosphate (R13199, EC 5.3.1.9). Catalysed by glucose-6-phosphate isomerase: pgi (JN531_011525).
  Glyoxylate + L-Glutamate => 2-Oxoglutarate + Glycine. Glycine + 2-Oxoglutarate <=> Glyoxylate + L-Glutamate (R00372, EC 2.6.1.44). Catalysed by alanine-glyoxylate transaminase / serine-glyoxylate transaminase / serine-pyruvate transaminase: JN531_015320.
  Glyoxylate => Glycine. L-Alanine + Glyoxylate <=> Pyruvate + Glycine (R00369, EC 2.6.1.44). Catalysed by alanine-glyoxylate transaminase / serine-glyoxylate transaminase / serine-pyruvate transaminase: JN531_015320.
  Glycine => L-Serine. 5,10-Methylenetetrahydrofolate + Glycine + H2O <=> Tetrahydrofolate + L-Serine (R00945, EC 2.1.2.1). Catalysed by glycine hydroxymethyltransferase: JN531_013910.
  L-Serine + Glyoxylate <=> Hydroxypyruvate + Glycine (R00588, EC 2.6.1.45). Catalysed by alanine-glyoxylate transaminase / serine-glyoxylate transaminase / serine-pyruvate transaminase: JN531_015320.
  Acetate => Acetyl-CoA. ATP + Acetate + CoA <=> AMP + Diphosphate + Acetyl-CoA (R00235, EC 6.2.1.1). Catalysed by acetyl-CoA synthetase: acs (JN531_002240).
  10-Formyltetrahydrofolate => 5,10-Methenyltetrahydrofolate. 5,10-Methenyltetrahydrofolate + H2O <=> 10-Formyltetrahydrofolate + H+ (R01655, EC 3.5.4.9). Catalysed by methylenetetrahydrofolate dehydrogenase (NADP+) / methenyltetrahydrofolate cyclohydrolase: folD (JN531_015530).
  5,10-Methenyltetrahydrofolate => 5,10-Methylenetetrahydrofolate. 5,10-Methylenetetrahydrofolate + NADP+ <=> 5,10-Methenyltetrahydrofolate + NADPH (R01220, EC 1.5.1.5). Catalysed by methylenetetrahydrofolate dehydrogenase (NADP+) / methenyltetrahydrofolate cyclohydrolase: folD.
  5,10-Methylenetetrahydrofolate => 5-Methyltetrahydrofolate. 5-Methyltetrahydrofolate + NAD+ <=> 5,10-Methylenetetrahydrofolate + NADH + H+ (R07168, EC 1.5.1.54). Catalysed by methylenetetrahydrofolate reductase (NADH): metF (JN531_009035).
  Oxaloacetate => Phosphoenolpyruvate. ATP + Oxaloacetate <=> ADP + Phosphoenolpyruvate + CO2 (R00341, EC 4.1.1.49). Catalysed by phosphoenolpyruvate carboxykinase (ATP): JN531_000875.
  (S)-Malate <=> Pyruvate + CO2. (S)-Malate + NADP+ <=> Pyruvate + CO2 + NADPH + H+ (R00216, EC 1.1.1.40). Catalysed by malate dehydrogenase (oxaloacetate-decarboxylating)(NADP+): JN531_002760.
  L-Serine => O-Acetyl-L-serine. L-Serine + Acetyl-CoA <=> O-Acetyl-L-serine + CoA (R00586, EC 2.3.1.30). Catalysed by serine O-acetyltransferase: cysE (JN531_001000).
  D-Ribose 5-phosphate <=> 5-Phospho-alpha-D-ribose 1-diphosphate. ATP + D-Ribose 5-phosphate <=> AMP + 5-Phospho-alpha-D-ribose 1-diphosphate (R01049, EC 2.7.6.1). Catalysed by ribose-phosphate pyrophosphokinase: JN531_011370.
  Pyruvate => Acetyl-CoA. Pyruvate + CoA + NAD+ <=> Acetyl-CoA + CO2 + NADH + H+ (R00209, EC 1.2.1.104). Catalysed by pyruvate dehydrogenase E1 component: aceE (JN531_008060); dihydrolipoyl dehydrogenase: lpdA; pyruvate dehydrogenase E2 component (dihydrolipoyllysine-residue acetyltransferase): aceF (JN531_008065).
  2-Oxoglutarate => Succinyl-CoA. 2-Oxoglutarate + CoA + NAD+ <=> Succinyl-CoA + CO2 + NADH + H+ (R08549, EC 1.2.1.105). Catalysed by 2-oxoglutarate dehydrogenase E1 component: JN531_015470; dihydrolipoyl dehydrogenase: lpdA; 2-oxoglutarate dehydrogenase E2 component (dihydrolipoamide succinyltransferase): odhB.
  alpha-D-Glucose 6-phosphate <=> beta-D-Fructose 6-phosphate (R02740, EC 5.3.1.9). Catalysed by glucose-6-phosphate isomerase: pgi.
  L-Serine => Ammonia + Pyruvate. L-Serine <=> Pyruvate + Ammonia (R00220, EC 4.3.1.19). Catalysed by threonine dehydratase: ilvA (JN531_010315).
  Formaldehyde => Formate. S-Formylglutathione + H2O <=> Formate + Glutathione (R00527, EC 3.1.2.12). Catalysed by S-formylglutathione hydrolase: fghA (JN531_016120).
  Formaldehyde => Formate. S-(Hydroxymethyl)glutathione + NAD+ <=> S-Formylglutathione + NADH + H+ (R06983, EC 1.1.1.284). Catalysed by S-(hydroxymethyl)glutathione dehydrogenase / alcohol dehydrogenase: JN531_016115.

## Modules complete in this genome
  Citrate cycle, first carbon oxidation, oxaloacetate => 2-oxoglutarate (M00010)
  Citrate cycle, second carbon oxidation, 2-oxoglutarate => oxaloacetate (M00011)
  Glyoxylate cycle (M00012)
  Glycolysis, core module involving three-carbon compounds (M00002)
  PRPP biosynthesis, ribose-5P => PRPP (M00005)
  Citrate cycle (TCA cycle, Krebs cycle) (M00009)
  Glycine cleavage system (M00621)
  Pyruvate oxidation, pyruvate => acetyl-CoA (M00307)
  Methylcitrate cycle (M00982)
